Water-water cycle in an organism or community that the file does not name (part 30 of 206)
Subsystem of Model Exported from COBRA Toolbox (emilpaulitz/PCM), a genome-scale metabolic model of an organism or community that the file does not name. It holds 4779 reactions and 70 genes.

701. photosystem II (PSII_h_EXP_157), EC 1.10.3.9
   2 H2O, water [chloroplast] + 4 H+, proton [chloroplast] + 4 Photon [chloroplast] + 2 Plastoquinone-9 [chloroplast] + 0.00847227 prot_G00024 [chloroplast] + 0.00585607 prot_G00137 [chloroplast] + 0.00852701 prot_G00232 [chloroplast] + 0.0043989 prot_G00284 [chloroplast] + 0.00411388 prot_G00503 [chloroplast] + 0.00354605 prot_G00579 [chloroplast] + 0.00334461 prot_G00816 [chloroplast] + 0.00721216 prot_G01079 [chloroplast] + 0.0106338 prot_G01365 [chloroplast] + 0.0170967 prot_G01639 [chloroplast] + 0.0033811 prot_G01664 [chloroplast] + 0.0118793 prot_G01761 [chloroplast] + 0.014829 prot_G01779 [chloroplast] + 0.0144323 prot_P56761 [chloroplast] + 0.00342562 prot_P56779 [chloroplast] + 0.00150243 prot_P56781 [chloroplast] + 0.0025454 prot_P56782 [chloroplast] + 0.00239724 prot_P56790 [chloroplast] + 0.00163125 prot_P60129 [chloroplast] + 0.00139477 prot_P61839 [chloroplast] + 0.00161446 prot_P62095 [chloroplast] + 0.00152104 prot_P62100 [chloroplast] + 0.00138054 prot_P62109 [chloroplast] + 0.00172321 prot_P62113 [chloroplast] -> O2, oxygen [chloroplast] + 4 H+, proton [thylakoidLumen] + 2 Plastoquinol-9 [chloroplast]
   Genes: ATTanz_1_CG10430 and ATTanz_1_CG10930 and ATTanz_1_CG11260 and ATTanz_1_CG12230 and ATTanz_1_1G15490 and ATTanz_1_1G42390 and ATTanz_1_1G59910 and ATTanz_1_1G70640 and ATTanz_1_2G14190 and ATTanz_1_2G29960 and ATTanz_1_3G30260 and ATTanz_1_4G28350 and ATTanz_1_5G66040 and AtCg00070 and AtCg00080 and AtCg00220 and AtCg00270 and AtCg00300 and AtCg00550 and AtCg00560 and AtCg00570 and AtCg00580 and AtCg00690 and AtCg00700

702. photosystem II (PSII_h_EXP_1570), EC 1.10.3.9
   2 H2O, water [chloroplast] + 4 H+, proton [chloroplast] + 4 Photon [chloroplast] + 2 Plastoquinone-9 [chloroplast] + 0.00847227 prot_G00024 [chloroplast] + 0.00585607 prot_G00137 [chloroplast] + 0.00852701 prot_G00232 [chloroplast] + 0.0043989 prot_G00284 [chloroplast] + 0.00411388 prot_G00503 [chloroplast] + 0.00354605 prot_G00579 [chloroplast] + 0.00334461 prot_G00816 [chloroplast] + 0.00747528 prot_G01199 [chloroplast] + 0.0106338 prot_G01365 [chloroplast] + 0.0266649 prot_G01619 [chloroplast] + 0.0118793 prot_G01706 [chloroplast] + 0.0033811 prot_G01765 [chloroplast] + 0.0167511 prot_G01767 [chloroplast] + 0.0144323 prot_P56761 [chloroplast] + 0.00342562 prot_P56779 [chloroplast] + 0.00150243 prot_P56781 [chloroplast] + 0.0025454 prot_P56782 [chloroplast] + 0.00239724 prot_P56790 [chloroplast] + 0.00163125 prot_P60129 [chloroplast] + 0.00139477 prot_P61839 [chloroplast] + 0.00161446 prot_P62095 [chloroplast] + 0.00152104 prot_P62100 [chloroplast] + 0.00138054 prot_P62109 [chloroplast] + 0.00172321 prot_P62113 [chloroplast] -> O2, oxygen [chloroplast] + 4 H+, proton [thylakoidLumen] + 2 Plastoquinol-9 [chloroplast]
   Genes: ATTanz_1_CG10190 and ATTanz_1_CG10500 and ATTanz_1_CG11350 and ATTanz_1_CG11360 and ATTanz_1_1G15490 and ATTanz_1_1G42390 and ATTanz_1_1G59910 and ATTanz_1_1G70640 and ATTanz_1_2G14190 and ATTanz_1_2G29960 and ATTanz_1_3G30260 and ATTanz_1_4G14150 and ATTanz_1_5G66040 and AtCg00070 and AtCg00080 and AtCg00220 and AtCg00270 and AtCg00300 and AtCg00550 and AtCg00560 and AtCg00570 and AtCg00580 and AtCg00690 and AtCg00700

703. photosystem II (PSII_h_EXP_1571), EC 1.10.3.9
   2 H2O, water [chloroplast] + 4 H+, proton [chloroplast] + 4 Photon [chloroplast] + 2 Plastoquinone-9 [chloroplast] + 0.00847227 prot_G00024 [chloroplast] + 0.00585607 prot_G00137 [chloroplast] + 0.00852701 prot_G00232 [chloroplast] + 0.0043989 prot_G00284 [chloroplast] + 0.00411388 prot_G00503 [chloroplast] + 0.00354605 prot_G00579 [chloroplast] + 0.00334461 prot_G00816 [chloroplast] + 0.00747528 prot_G01199 [chloroplast] + 0.0106338 prot_G01365 [chloroplast] + 0.0266649 prot_G01619 [chloroplast] + 0.0033811 prot_G01664 [chloroplast] + 0.0118793 prot_G01706 [chloroplast] + 0.0170967 prot_G01731 [chloroplast] + 0.0144323 prot_P56761 [chloroplast] + 0.00342562 prot_P56779 [chloroplast] + 0.00150243 prot_P56781 [chloroplast] + 0.0025454 prot_P56782 [chloroplast] + 0.00239724 prot_P56790 [chloroplast] + 0.00163125 prot_P60129 [chloroplast] + 0.00139477 prot_P61839 [chloroplast] + 0.00161446 prot_P62095 [chloroplast] + 0.00152104 prot_P62100 [chloroplast] + 0.00138054 prot_P62109 [chloroplast] + 0.00172321 prot_P62113 [chloroplast] -> O2, oxygen [chloroplast] + 4 H+, proton [thylakoidLumen] + 2 Plastoquinol-9 [chloroplast]
   Genes: ATTanz_1_CG10190 and ATTanz_1_CG10500 and ATTanz_1_CG11260 and ATTanz_1_CG11450 and ATTanz_1_1G15490 and ATTanz_1_1G42390 and ATTanz_1_1G59910 and ATTanz_1_1G70640 and ATTanz_1_2G14190 and ATTanz_1_2G29960 and ATTanz_1_3G30260 and ATTanz_1_4G14150 and ATTanz_1_5G66040 and AtCg00070 and AtCg00080 and AtCg00220 and AtCg00270 and AtCg00300 and AtCg00550 and AtCg00560 and AtCg00570 and AtCg00580 and AtCg00690 and AtCg00700

704. photosystem II (PSII_h_EXP_1572), EC 1.10.3.9
   2 H2O, water [chloroplast] + 4 H+, proton [chloroplast] + 4 Photon [chloroplast] + 2 Plastoquinone-9 [chloroplast] + 0.00847227 prot_G00024 [chloroplast] + 0.00585607 prot_G00137 [chloroplast] + 0.00852701 prot_G00232 [chloroplast] + 0.0043989 prot_G00284 [chloroplast] + 0.00411388 prot_G00503 [chloroplast] + 0.00354605 prot_G00579 [chloroplast] + 0.00334461 prot_G00816 [chloroplast] + 0.00747528 prot_G01199 [chloroplast] + 0.0106338 prot_G01365 [chloroplast] + 0.0266649 prot_G01619 [chloroplast] + 0.0170967 prot_G01673 [chloroplast] + 0.0118793 prot_G01706 [chloroplast] + 0.0033811 prot_G01722 [chloroplast] + 0.0144323 prot_P56761 [chloroplast] + 0.00342562 prot_P56779 [chloroplast] + 0.00150243 prot_P56781 [chloroplast] + 0.0025454 prot_P56782 [chloroplast] + 0.00239724 prot_P56790 [chloroplast] + 0.00163125 prot_P60129 [chloroplast] + 0.00139477 prot_P61839 [chloroplast] + 0.00161446 prot_P62095 [chloroplast] + 0.00152104 prot_P62100 [chloroplast] + 0.00138054 prot_P62109 [chloroplast] + 0.00172321 prot_P62113 [chloroplast] -> O2, oxygen [chloroplast] + 4 H+, proton [thylakoidLumen] + 2 Plastoquinol-9 [chloroplast]
   Genes: ATTanz_1_CG10190 and ATTanz_1_CG10500 and ATTanz_1_CG11250 and ATTanz_1_CG11460 and ATTanz_1_1G15490 and ATTanz_1_1G42390 and ATTanz_1_1G59910 and ATTanz_1_1G70640 and ATTanz_1_2G14190 and ATTanz_1_2G29960 and ATTanz_1_3G30260 and ATTanz_1_4G14150 and ATTanz_1_5G66040 and AtCg00070 and AtCg00080 and AtCg00220 and AtCg00270 and AtCg00300 and AtCg00550 and AtCg00560 and AtCg00570 and AtCg00580 and AtCg00690 and AtCg00700

705. photosystem II (PSII_h_EXP_1573), EC 1.10.3.9
   2 H2O, water [chloroplast] + 4 H+, proton [chloroplast] + 4 Photon [chloroplast] + 2 Plastoquinone-9 [chloroplast] + 0.00847227 prot_G00024 [chloroplast] + 0.00585607 prot_G00137 [chloroplast] + 0.00852701 prot_G00232 [chloroplast] + 0.0043989 prot_G00284 [chloroplast] + 0.00411388 prot_G00503 [chloroplast] + 0.00354605 prot_G00579 [chloroplast] + 0.00334461 prot_G00816 [chloroplast] + 0.00747528 prot_G01199 [chloroplast] + 0.0106338 prot_G01365 [chloroplast] + 0.0170967 prot_G01673 [chloroplast] + 0.0033811 prot_G01684 [chloroplast] + 0.0266649 prot_G01698 [chloroplast] + 0.0118793 prot_G01726 [chloroplast] + 0.0144323 prot_P56761 [chloroplast] + 0.00342562 prot_P56779 [chloroplast] + 0.00150243 prot_P56781 [chloroplast] + 0.0025454 prot_P56782 [chloroplast] + 0.00239724 prot_P56790 [chloroplast] + 0.00163125 prot_P60129 [chloroplast] + 0.00139477 prot_P61839 [chloroplast] + 0.00161446 prot_P62095 [chloroplast] + 0.00152104 prot_P62100 [chloroplast] + 0.00138054 prot_P62109 [chloroplast] + 0.00172321 prot_P62113 [chloroplast] -> O2, oxygen [chloroplast] + 4 H+, proton [thylakoidLumen] + 2 Plastoquinol-9 [chloroplast]
   Genes: ATTanz_1_CG10040 and ATTanz_1_CG10540 and ATTanz_1_CG11250 and ATTanz_1_CG11570 and ATTanz_1_1G15490 and ATTanz_1_1G42390 and ATTanz_1_1G59910 and ATTanz_1_1G70640 and ATTanz_1_2G14190 and ATTanz_1_2G29960 and ATTanz_1_3G30260 and ATTanz_1_4G14150 and ATTanz_1_5G66040 and AtCg00070 and AtCg00080 and AtCg00220 and AtCg00270 and AtCg00300 and AtCg00550 and AtCg00560 and AtCg00570 and AtCg00580 and AtCg00690 and AtCg00700

706. photosystem II (PSII_h_EXP_1574), EC 1.10.3.9
   2 H2O, water [chloroplast] + 4 H+, proton [chloroplast] + 4 Photon [chloroplast] + 2 Plastoquinone-9 [chloroplast] + 0.00847227 prot_G00024 [chloroplast] + 0.00585607 prot_G00137 [chloroplast] + 0.00852701 prot_G00232 [chloroplast] + 0.0043989 prot_G00284 [chloroplast] + 0.00411388 prot_G00503 [chloroplast] + 0.00354605 prot_G00579 [chloroplast] + 0.00334461 prot_G00816 [chloroplast] + 0.00747528 prot_G01199 [chloroplast] + 0.0106338 prot_G01365 [chloroplast] + 0.0106965 prot_G01588 [chloroplast] + 0.0033811 prot_G01636 [chloroplast] + 0.0266649 prot_G01698 [chloroplast] + 0.0170967 prot_G01731 [chloroplast] + 0.0144323 prot_P56761 [chloroplast] + 0.00342562 prot_P56779 [chloroplast] + 0.00150243 prot_P56781 [chloroplast] + 0.0025454 prot_P56782 [chloroplast] + 0.00239724 prot_P56790 [chloroplast] + 0.00163125 prot_P60129 [chloroplast] + 0.00139477 prot_P61839 [chloroplast] + 0.00161446 prot_P62095 [chloroplast] + 0.00152104 prot_P62100 [chloroplast] + 0.00138054 prot_P62109 [chloroplast] + 0.00172321 prot_P62113 [chloroplast] -> O2, oxygen [chloroplast] + 4 H+, proton [thylakoidLumen] + 2 Plastoquinol-9 [chloroplast]
   Genes: ATTanz_1_CG10360 and ATTanz_1_CG10540 and ATTanz_1_CG11040 and ATTanz_1_CG11450 and ATTanz_1_1G15490 and ATTanz_1_1G42390 and ATTanz_1_1G59910 and ATTanz_1_1G70640 and ATTanz_1_2G14190 and ATTanz_1_2G29960 and ATTanz_1_3G30260 and ATTanz_1_4G14150 and ATTanz_1_5G66040 and AtCg00070 and AtCg00080 and AtCg00220 and AtCg00270 and AtCg00300 and AtCg00550 and AtCg00560 and AtCg00570 and AtCg00580 and AtCg00690 and AtCg00700

707. photosystem II (PSII_h_EXP_1575), EC 1.10.3.9
   2 H2O, water [chloroplast] + 4 H+, proton [chloroplast] + 4 Photon [chloroplast] + 2 Plastoquinone-9 [chloroplast] + 0.00847227 prot_G00024 [chloroplast] + 0.00585607 prot_G00137 [chloroplast] + 0.00852701 prot_G00232 [chloroplast] + 0.0043989 prot_G00284 [chloroplast] + 0.00411388 prot_G00503 [chloroplast] + 0.00354605 prot_G00579 [chloroplast] + 0.00334461 prot_G00816 [chloroplast] + 0.00747528 prot_G01199 [chloroplast] + 0.0106338 prot_G01365 [chloroplast] + 0.0106965 prot_G01588 [chloroplast] + 0.0170967 prot_G01601 [chloroplast] + 0.0266649 prot_G01698 [chloroplast] + 0.0033811 prot_G01722 [chloroplast] + 0.0144323 prot_P56761 [chloroplast] + 0.00342562 prot_P56779 [chloroplast] + 0.00150243 prot_P56781 [chloroplast] + 0.0025454 prot_P56782 [chloroplast] + 0.00239724 prot_P56790 [chloroplast] + 0.00163125 prot_P60129 [chloroplast] + 0.00139477 prot_P61839 [chloroplast] + 0.00161446 prot_P62095 [chloroplast] + 0.00152104 prot_P62100 [chloroplast] + 0.00138054 prot_P62109 [chloroplast] + 0.00172321 prot_P62113 [chloroplast] -> O2, oxygen [chloroplast] + 4 H+, proton [thylakoidLumen] + 2 Plastoquinol-9 [chloroplast]
   Genes: ATTanz_1_CG10360 and ATTanz_1_CG10540 and ATTanz_1_CG11030 and ATTanz_1_CG11460 and ATTanz_1_1G15490 and ATTanz_1_1G42390 and ATTanz_1_1G59910 and ATTanz_1_1G70640 and ATTanz_1_2G14190 and ATTanz_1_2G29960 and ATTanz_1_3G30260 and ATTanz_1_4G14150 and ATTanz_1_5G66040 and AtCg00070 and AtCg00080 and AtCg00220 and AtCg00270 and AtCg00300 and AtCg00550 and AtCg00560 and AtCg00570 and AtCg00580 and AtCg00690 and AtCg00700

708. photosystem II (PSII_h_EXP_1576), EC 1.10.3.9
   2 H2O, water [chloroplast] + 4 H+, proton [chloroplast] + 4 Photon [chloroplast] + 2 Plastoquinone-9 [chloroplast] + 0.00847227 prot_G00024 [chloroplast] + 0.00585607 prot_G00137 [chloroplast] + 0.00852701 prot_G00232 [chloroplast] + 0.0043989 prot_G00284 [chloroplast] + 0.00411388 prot_G00503 [chloroplast] + 0.00354605 prot_G00579 [chloroplast] + 0.00334461 prot_G00816 [chloroplast] + 0.00747528 prot_G01199 [chloroplast] + 0.0106338 prot_G01365 [chloroplast] + 0.0106965 prot_G01588 [chloroplast] + 0.0170967 prot_G01601 [chloroplast] + 0.0033811 prot_G01684 [chloroplast] + 0.014829 prot_G01779 [chloroplast] + 0.0144323 prot_P56761 [chloroplast] + 0.00342562 prot_P56779 [chloroplast] + 0.00150243 prot_P56781 [chloroplast] + 0.0025454 prot_P56782 [chloroplast] + 0.00239724 prot_P56790 [chloroplast] + 0.00163125 prot_P60129 [chloroplast] + 0.00139477 prot_P61839 [chloroplast] + 0.00161446 prot_P62095 [chloroplast] + 0.00152104 prot_P62100 [chloroplast] + 0.00138054 prot_P62109 [chloroplast] + 0.00172321 prot_P62113 [chloroplast] -> O2, oxygen [chloroplast] + 4 H+, proton [thylakoidLumen] + 2 Plastoquinol-9 [chloroplast]
   Genes: ATTanz_1_CG10360 and ATTanz_1_CG10430 and ATTanz_1_CG11030 and ATTanz_1_CG11570 and ATTanz_1_1G15490 and ATTanz_1_1G42390 and ATTanz_1_1G59910 and ATTanz_1_1G70640 and ATTanz_1_2G14190 and ATTanz_1_2G29960 and ATTanz_1_3G30260 and ATTanz_1_4G14150 and ATTanz_1_5G66040 and AtCg00070 and AtCg00080 and AtCg00220 and AtCg00270 and AtCg00300 and AtCg00550 and AtCg00560 and AtCg00570 and AtCg00580 and AtCg00690 and AtCg00700

709. photosystem II (PSII_h_EXP_1577), EC 1.10.3.9
   2 H2O, water [chloroplast] + 4 H+, proton [chloroplast] + 4 Photon [chloroplast] + 2 Plastoquinone-9 [chloroplast] + 0.00847227 prot_G00024 [chloroplast] + 0.00585607 prot_G00137 [chloroplast] + 0.00852701 prot_G00232 [chloroplast] + 0.0043989 prot_G00284 [chloroplast] + 0.00411388 prot_G00503 [chloroplast] + 0.00354605 prot_G00579 [chloroplast] + 0.00334461 prot_G00816 [chloroplast] + 0.00747528 prot_G01199 [chloroplast] + 0.0106338 prot_G01365 [chloroplast] + 0.0118793 prot_G01589 [chloroplast] + 0.0170967 prot_G01639 [chloroplast] + 0.0033811 prot_G01684 [chloroplast] + 0.0266649 prot_G01696 [chloroplast] + 0.0144323 prot_P56761 [chloroplast] + 0.00342562 prot_P56779 [chloroplast] + 0.00150243 prot_P56781 [chloroplast] + 0.0025454 prot_P56782 [chloroplast] + 0.00239724 prot_P56790 [chloroplast] + 0.00163125 prot_P60129 [chloroplast] + 0.00139477 prot_P61839 [chloroplast] + 0.00161446 prot_P62095 [chloroplast] + 0.00152104 prot_P62100 [chloroplast] + 0.00138054 prot_P62109 [chloroplast] + 0.00172321 prot_P62113 [chloroplast] -> O2, oxygen [chloroplast] + 4 H+, proton [thylakoidLumen] + 2 Plastoquinol-9 [chloroplast]
   Genes: ATTanz_1_CG10300 and ATTanz_1_CG10590 and ATTanz_1_CG10930 and ATTanz_1_CG11570 and ATTanz_1_1G15490 and ATTanz_1_1G42390 and ATTanz_1_1G59910 and ATTanz_1_1G70640 and ATTanz_1_2G14190 and ATTanz_1_2G29960 and ATTanz_1_3G30260 and ATTanz_1_4G14150 and ATTanz_1_5G66040 and AtCg00070 and AtCg00080 and AtCg00220 and AtCg00270 and AtCg00300 and AtCg00550 and AtCg00560 and AtCg00570 and AtCg00580 and AtCg00690 and AtCg00700

710. photosystem II (PSII_h_EXP_1578), EC 1.10.3.9
   2 H2O, water [chloroplast] + 4 H+, proton [chloroplast] + 4 Photon [chloroplast] + 2 Plastoquinone-9 [chloroplast] + 0.00847227 prot_G00024 [chloroplast] + 0.00585607 prot_G00137 [chloroplast] + 0.00852701 prot_G00232 [chloroplast] + 0.0043989 prot_G00284 [chloroplast] + 0.00411388 prot_G00503 [chloroplast] + 0.00354605 prot_G00579 [chloroplast] + 0.00334461 prot_G00816 [chloroplast] + 0.00747528 prot_G01199 [chloroplast] + 0.0106338 prot_G01365 [chloroplast] + 0.0033811 prot_G01664 [chloroplast] + 0.0266649 prot_G01696 [chloroplast] + 0.0118793 prot_G01706 [chloroplast] + 0.0167511 prot_G01767 [chloroplast] + 0.0144323 prot_P56761 [chloroplast] + 0.00342562 prot_P56779 [chloroplast] + 0.00150243 prot_P56781 [chloroplast] + 0.0025454 prot_P56782 [chloroplast] + 0.00239724 prot_P56790 [chloroplast] + 0.00163125 prot_P60129 [chloroplast] + 0.00139477 prot_P61839 [chloroplast] + 0.00161446 prot_P62095 [chloroplast] + 0.00152104 prot_P62100 [chloroplast] + 0.00138054 prot_P62109 [chloroplast] + 0.00172321 prot_P62113 [chloroplast] -> O2, oxygen [chloroplast] + 4 H+, proton [thylakoidLumen] + 2 Plastoquinol-9 [chloroplast]
   Genes: ATTanz_1_CG10190 and ATTanz_1_CG10590 and ATTanz_1_CG11260 and ATTanz_1_CG11350 and ATTanz_1_1G15490 and ATTanz_1_1G42390 and ATTanz_1_1G59910 and ATTanz_1_1G70640 and ATTanz_1_2G14190 and ATTanz_1_2G29960 and ATTanz_1_3G30260 and ATTanz_1_4G14150 and ATTanz_1_5G66040 and AtCg00070 and AtCg00080 and AtCg00220 and AtCg00270 and AtCg00300 and AtCg00550 and AtCg00560 and AtCg00570 and AtCg00580 and AtCg00690 and AtCg00700

711. photosystem II (PSII_h_EXP_1579), EC 1.10.3.9
   2 H2O, water [chloroplast] + 4 H+, proton [chloroplast] + 4 Photon [chloroplast] + 2 Plastoquinone-9 [chloroplast] + 0.00847227 prot_G00024 [chloroplast] + 0.00585607 prot_G00137 [chloroplast] + 0.00852701 prot_G00232 [chloroplast] + 0.0043989 prot_G00284 [chloroplast] + 0.00411388 prot_G00503 [chloroplast] + 0.00354605 prot_G00579 [chloroplast] + 0.00334461 prot_G00816 [chloroplast] + 0.00747528 prot_G01199 [chloroplast] + 0.0106338 prot_G01365 [chloroplast] + 0.0170967 prot_G01673 [chloroplast] + 0.0266649 prot_G01696 [chloroplast] + 0.0118793 prot_G01706 [chloroplast] + 0.0033811 prot_G01765 [chloroplast] + 0.0144323 prot_P56761 [chloroplast] + 0.00342562 prot_P56779 [chloroplast] + 0.00150243 prot_P56781 [chloroplast] + 0.0025454 prot_P56782 [chloroplast] + 0.00239724 prot_P56790 [chloroplast] + 0.00163125 prot_P60129 [chloroplast] + 0.00139477 prot_P61839 [chloroplast] + 0.00161446 prot_P62095 [chloroplast] + 0.00152104 prot_P62100 [chloroplast] + 0.00138054 prot_P62109 [chloroplast] + 0.00172321 prot_P62113 [chloroplast] -> O2, oxygen [chloroplast] + 4 H+, proton [thylakoidLumen] + 2 Plastoquinol-9 [chloroplast]
   Genes: ATTanz_1_CG10190 and ATTanz_1_CG10590 and ATTanz_1_CG11250 and ATTanz_1_CG11360 and ATTanz_1_1G15490 and ATTanz_1_1G42390 and ATTanz_1_1G59910 and ATTanz_1_1G70640 and ATTanz_1_2G14190 and ATTanz_1_2G29960 and ATTanz_1_3G30260 and ATTanz_1_4G14150 and ATTanz_1_5G66040 and AtCg00070 and AtCg00080 and AtCg00220 and AtCg00270 and AtCg00300 and AtCg00550 and AtCg00560 and AtCg00570 and AtCg00580 and AtCg00690 and AtCg00700

712. photosystem II (PSII_h_EXP_158), EC 1.10.3.9
   2 H2O, water [chloroplast] + 4 H+, proton [chloroplast] + 4 Photon [chloroplast] + 2 Plastoquinone-9 [chloroplast] + 0.00847227 prot_G00024 [chloroplast] + 0.00585607 prot_G00137 [chloroplast] + 0.00852701 prot_G00232 [chloroplast] + 0.0043989 prot_G00284 [chloroplast] + 0.00411388 prot_G00503 [chloroplast] + 0.00354605 prot_G00579 [chloroplast] + 0.00334461 prot_G00816 [chloroplast] + 0.00721216 prot_G01079 [chloroplast] + 0.0106338 prot_G01365 [chloroplast] + 0.0162694 prot_G01576 [chloroplast] + 0.0033811 prot_G01722 [chloroplast] + 0.0118793 prot_G01761 [chloroplast] + 0.014829 prot_G01779 [chloroplast] + 0.0144323 prot_P56761 [chloroplast] + 0.00342562 prot_P56779 [chloroplast] + 0.00150243 prot_P56781 [chloroplast] + 0.0025454 prot_P56782 [chloroplast] + 0.00239724 prot_P56790 [chloroplast] + 0.00163125 prot_P60129 [chloroplast] + 0.00139477 prot_P61839 [chloroplast] + 0.00161446 prot_P62095 [chloroplast] + 0.00152104 prot_P62100 [chloroplast] + 0.00138054 prot_P62109 [chloroplast] + 0.00172321 prot_P62113 [chloroplast] -> O2, oxygen [chloroplast] + 4 H+, proton [thylakoidLumen] + 2 Plastoquinol-9 [chloroplast]
   Genes: ATTanz_1_CG10430 and ATTanz_1_CG10730 and ATTanz_1_CG11460 and ATTanz_1_CG12230 and ATTanz_1_1G15490 and ATTanz_1_1G42390 and ATTanz_1_1G59910 and ATTanz_1_1G70640 and ATTanz_1_2G14190 and ATTanz_1_2G29960 and ATTanz_1_3G30260 and ATTanz_1_4G28350 and ATTanz_1_5G66040 and AtCg00070 and AtCg00080 and AtCg00220 and AtCg00270 and AtCg00300 and AtCg00550 and AtCg00560 and AtCg00570 and AtCg00580 and AtCg00690 and AtCg00700

713. photosystem II (PSII_h_EXP_1580), EC 1.10.3.9
   2 H2O, water [chloroplast] + 4 H+, proton [chloroplast] + 4 Photon [chloroplast] + 2 Plastoquinone-9 [chloroplast] + 0.00847227 prot_G00024 [chloroplast] + 0.00585607 prot_G00137 [chloroplast] + 0.00852701 prot_G00232 [chloroplast] + 0.0043989 prot_G00284 [chloroplast] + 0.00411388 prot_G00503 [chloroplast] + 0.00354605 prot_G00579 [chloroplast] + 0.00334461 prot_G00816 [chloroplast] + 0.00747528 prot_G01199 [chloroplast] + 0.0106338 prot_G01365 [chloroplast] + 0.0266649 prot_G01696 [chloroplast] + 0.0118793 prot_G01706 [chloroplast] + 0.0170967 prot_G01731 [chloroplast] + 0.0033811 prot_G01740 [chloroplast] + 0.0144323 prot_P56761 [chloroplast] + 0.00342562 prot_P56779 [chloroplast] + 0.00150243 prot_P56781 [chloroplast] + 0.0025454 prot_P56782 [chloroplast] + 0.00239724 prot_P56790 [chloroplast] + 0.00163125 prot_P60129 [chloroplast] + 0.00139477 prot_P61839 [chloroplast] + 0.00161446 prot_P62095 [chloroplast] + 0.00152104 prot_P62100 [chloroplast] + 0.00138054 prot_P62109 [chloroplast] + 0.00172321 prot_P62113 [chloroplast] -> O2, oxygen [chloroplast] + 4 H+, proton [thylakoidLumen] + 2 Plastoquinol-9 [chloroplast]
   Genes: ATTanz_1_CG10190 and ATTanz_1_CG10590 and ATTanz_1_CG11160 and ATTanz_1_CG11450 and ATTanz_1_1G15490 and ATTanz_1_1G42390 and ATTanz_1_1G59910 and ATTanz_1_1G70640 and ATTanz_1_2G14190 and ATTanz_1_2G29960 and ATTanz_1_3G30260 and ATTanz_1_4G14150 and ATTanz_1_5G66040 and AtCg00070 and AtCg00080 and AtCg00220 and AtCg00270 and AtCg00300 and AtCg00550 and AtCg00560 and AtCg00570 and AtCg00580 and AtCg00690 and AtCg00700

714. photosystem II (PSII_h_EXP_1581), EC 1.10.3.9
   2 H2O, water [chloroplast] + 4 H+, proton [chloroplast] + 4 Photon [chloroplast] + 2 Plastoquinone-9 [chloroplast] + 0.00847227 prot_G00024 [chloroplast] + 0.00585607 prot_G00137 [chloroplast] + 0.00852701 prot_G00232 [chloroplast] + 0.0043989 prot_G00284 [chloroplast] + 0.00411388 prot_G00503 [chloroplast] + 0.00354605 prot_G00579 [chloroplast] + 0.00334461 prot_G00816 [chloroplast] + 0.00747528 prot_G01199 [chloroplast] + 0.0106338 prot_G01365 [chloroplast] + 0.0266649 prot_G01696 [chloroplast] + 0.0118793 prot_G01706 [chloroplast] + 0.0170967 prot_G01717 [chloroplast] + 0.0033811 prot_G01722 [chloroplast] + 0.0144323 prot_P56761 [chloroplast] + 0.00342562 prot_P56779 [chloroplast] + 0.00150243 prot_P56781 [chloroplast] + 0.0025454 prot_P56782 [chloroplast] + 0.00239724 prot_P56790 [chloroplast] + 0.00163125 prot_P60129 [chloroplast] + 0.00139477 prot_P61839 [chloroplast] + 0.00161446 prot_P62095 [chloroplast] + 0.00152104 prot_P62100 [chloroplast] + 0.00138054 prot_P62109 [chloroplast] + 0.00172321 prot_P62113 [chloroplast] -> O2, oxygen [chloroplast] + 4 H+, proton [thylakoidLumen] + 2 Plastoquinol-9 [chloroplast]
   Genes: ATTanz_1_CG10190 and ATTanz_1_CG10590 and ATTanz_1_CG11150 and ATTanz_1_CG11460 and ATTanz_1_1G15490 and ATTanz_1_1G42390 and ATTanz_1_1G59910 and ATTanz_1_1G70640 and ATTanz_1_2G14190 and ATTanz_1_2G29960 and ATTanz_1_3G30260 and ATTanz_1_4G14150 and ATTanz_1_5G66040 and AtCg00070 and AtCg00080 and AtCg00220 and AtCg00270 and AtCg00300 and AtCg00550 and AtCg00560 and AtCg00570 and AtCg00580 and AtCg00690 and AtCg00700

715. photosystem II (PSII_h_EXP_1582), EC 1.10.3.9
   2 H2O, water [chloroplast] + 4 H+, proton [chloroplast] + 4 Photon [chloroplast] + 2 Plastoquinone-9 [chloroplast] + 0.00847227 prot_G00024 [chloroplast] + 0.00585607 prot_G00137 [chloroplast] + 0.00852701 prot_G00232 [chloroplast] + 0.0043989 prot_G00284 [chloroplast] + 0.00411388 prot_G00503 [chloroplast] + 0.00354605 prot_G00579 [chloroplast] + 0.00334461 prot_G00816 [chloroplast] + 0.00747528 prot_G01199 [chloroplast] + 0.0106338 prot_G01365 [chloroplast] + 0.0266649 prot_G01698 [chloroplast] + 0.0118793 prot_G01726 [chloroplast] + 0.0170967 prot_G01731 [chloroplast] + 0.0033811 prot_G01765 [chloroplast] + 0.0144323 prot_P56761 [chloroplast] + 0.00342562 prot_P56779 [chloroplast] + 0.00150243 prot_P56781 [chloroplast] + 0.0025454 prot_P56782 [chloroplast] + 0.00239724 prot_P56790 [chloroplast] + 0.00163125 prot_P60129 [chloroplast] + 0.00139477 prot_P61839 [chloroplast] + 0.00161446 prot_P62095 [chloroplast] + 0.00152104 prot_P62100 [chloroplast] + 0.00138054 prot_P62109 [chloroplast] + 0.00172321 prot_P62113 [chloroplast] -> O2, oxygen [chloroplast] + 4 H+, proton [thylakoidLumen] + 2 Plastoquinol-9 [chloroplast]
   Genes: ATTanz_1_CG10040 and ATTanz_1_CG10540 and ATTanz_1_CG11360 and ATTanz_1_CG11450 and ATTanz_1_1G15490 and ATTanz_1_1G42390 and ATTanz_1_1G59910 and ATTanz_1_1G70640 and ATTanz_1_2G14190 and ATTanz_1_2G29960 and ATTanz_1_3G30260 and ATTanz_1_4G14150 and ATTanz_1_5G66040 and AtCg00070 and AtCg00080 and AtCg00220 and AtCg00270 and AtCg00300 and AtCg00550 and AtCg00560 and AtCg00570 and AtCg00580 and AtCg00690 and AtCg00700

716. photosystem II (PSII_h_EXP_1583), EC 1.10.3.9
   2 H2O, water [chloroplast] + 4 H+, proton [chloroplast] + 4 Photon [chloroplast] + 2 Plastoquinone-9 [chloroplast] + 0.00847227 prot_G00024 [chloroplast] + 0.00585607 prot_G00137 [chloroplast] + 0.00852701 prot_G00232 [chloroplast] + 0.0043989 prot_G00284 [chloroplast] + 0.00411388 prot_G00503 [chloroplast] + 0.00354605 prot_G00579 [chloroplast] + 0.00334461 prot_G00816 [chloroplast] + 0.00747528 prot_G01199 [chloroplast] + 0.0106338 prot_G01365 [chloroplast] + 0.0266649 prot_G01698 [chloroplast] + 0.0033811 prot_G01722 [chloroplast] + 0.0118793 prot_G01726 [chloroplast] + 0.0167511 prot_G01767 [chloroplast] + 0.0144323 prot_P56761 [chloroplast] + 0.00342562 prot_P56779 [chloroplast] + 0.00150243 prot_P56781 [chloroplast] + 0.0025454 prot_P56782 [chloroplast] + 0.00239724 prot_P56790 [chloroplast] + 0.00163125 prot_P60129 [chloroplast] + 0.00139477 prot_P61839 [chloroplast] + 0.00161446 prot_P62095 [chloroplast] + 0.00152104 prot_P62100 [chloroplast] + 0.00138054 prot_P62109 [chloroplast] + 0.00172321 prot_P62113 [chloroplast] -> O2, oxygen [chloroplast] + 4 H+, proton [thylakoidLumen] + 2 Plastoquinol-9 [chloroplast]
   Genes: ATTanz_1_CG10040 and ATTanz_1_CG10540 and ATTanz_1_CG11350 and ATTanz_1_CG11460 and ATTanz_1_1G15490 and ATTanz_1_1G42390 and ATTanz_1_1G59910 and ATTanz_1_1G70640 and ATTanz_1_2G14190 and ATTanz_1_2G29960 and ATTanz_1_3G30260 and ATTanz_1_4G14150 and ATTanz_1_5G66040 and AtCg00070 and AtCg00080 and AtCg00220 and AtCg00270 and AtCg00300 and AtCg00550 and AtCg00560 and AtCg00570 and AtCg00580 and AtCg00690 and AtCg00700

717. photosystem II (PSII_h_EXP_1584), EC 1.10.3.9
   2 H2O, water [chloroplast] + 4 H+, proton [chloroplast] + 4 Photon [chloroplast] + 2 Plastoquinone-9 [chloroplast] + 0.00847227 prot_G00024 [chloroplast] + 0.00585607 prot_G00137 [chloroplast] + 0.00852701 prot_G00232 [chloroplast] + 0.0043989 prot_G00284 [chloroplast] + 0.00411388 prot_G00503 [chloroplast] + 0.00354605 prot_G00579 [chloroplast] + 0.00334461 prot_G00816 [chloroplast] + 0.00747528 prot_G01199 [chloroplast] + 0.0106338 prot_G01365 [chloroplast] + 0.0033811 prot_G01684 [chloroplast] + 0.0118793 prot_G01726 [chloroplast] + 0.0167511 prot_G01767 [chloroplast] + 0.014829 prot_G01779 [chloroplast] + 0.0144323 prot_P56761 [chloroplast] + 0.00342562 prot_P56779 [chloroplast] + 0.00150243 prot_P56781 [chloroplast] + 0.0025454 prot_P56782 [chloroplast] + 0.00239724 prot_P56790 [chloroplast] + 0.00163125 prot_P60129 [chloroplast] + 0.00139477 prot_P61839 [chloroplast] + 0.00161446 prot_P62095 [chloroplast] + 0.00152104 prot_P62100 [chloroplast] + 0.00138054 prot_P62109 [chloroplast] + 0.00172321 prot_P62113 [chloroplast] -> O2, oxygen [chloroplast] + 4 H+, proton [thylakoidLumen] + 2 Plastoquinol-9 [chloroplast]
   Genes: ATTanz_1_CG10040 and ATTanz_1_CG10430 and ATTanz_1_CG11350 and ATTanz_1_CG11570 and ATTanz_1_1G15490 and ATTanz_1_1G42390 and ATTanz_1_1G59910 and ATTanz_1_1G70640 and ATTanz_1_2G14190 and ATTanz_1_2G29960 and ATTanz_1_3G30260 and ATTanz_1_4G14150 and ATTanz_1_5G66040 and AtCg00070 and AtCg00080 and AtCg00220 and AtCg00270 and AtCg00300 and AtCg00550 and AtCg00560 and AtCg00570 and AtCg00580 and AtCg00690 and AtCg00700

718. photosystem II (PSII_h_EXP_1585), EC 1.10.3.9
   2 H2O, water [chloroplast] + 4 H+, proton [chloroplast] + 4 Photon [chloroplast] + 2 Plastoquinone-9 [chloroplast] + 0.00847227 prot_G00024 [chloroplast] + 0.00585607 prot_G00137 [chloroplast] + 0.00852701 prot_G00232 [chloroplast] + 0.0043989 prot_G00284 [chloroplast] + 0.00411388 prot_G00503 [chloroplast] + 0.00354605 prot_G00579 [chloroplast] + 0.00334461 prot_G00816 [chloroplast] + 0.00747528 prot_G01199 [chloroplast] + 0.0106338 prot_G01365 [chloroplast] + 0.0118793 prot_G01589 [chloroplast] + 0.0033811 prot_G01636 [chloroplast] + 0.0266649 prot_G01696 [chloroplast] + 0.0170967 prot_G01731 [chloroplast] + 0.0144323 prot_P56761 [chloroplast] + 0.00342562 prot_P56779 [chloroplast] + 0.00150243 prot_P56781 [chloroplast] + 0.0025454 prot_P56782 [chloroplast] + 0.00239724 prot_P56790 [chloroplast] + 0.00163125 prot_P60129 [chloroplast] + 0.00139477 prot_P61839 [chloroplast] + 0.00161446 prot_P62095 [chloroplast] + 0.00152104 prot_P62100 [chloroplast] + 0.00138054 prot_P62109 [chloroplast] + 0.00172321 prot_P62113 [chloroplast] -> O2, oxygen [chloroplast] + 4 H+, proton [thylakoidLumen] + 2 Plastoquinol-9 [chloroplast]
   Genes: ATTanz_1_CG10300 and ATTanz_1_CG10590 and ATTanz_1_CG11040 and ATTanz_1_CG11450 and ATTanz_1_1G15490 and ATTanz_1_1G42390 and ATTanz_1_1G59910 and ATTanz_1_1G70640 and ATTanz_1_2G14190 and ATTanz_1_2G29960 and ATTanz_1_3G30260 and ATTanz_1_4G14150 and ATTanz_1_5G66040 and AtCg00070 and AtCg00080 and AtCg00220 and AtCg00270 and AtCg00300 and AtCg00550 and AtCg00560 and AtCg00570 and AtCg00580 and AtCg00690 and AtCg00700

719. photosystem II (PSII_h_EXP_1586), EC 1.10.3.9
   2 H2O, water [chloroplast] + 4 H+, proton [chloroplast] + 4 Photon [chloroplast] + 2 Plastoquinone-9 [chloroplast] + 0.00847227 prot_G00024 [chloroplast] + 0.00585607 prot_G00137 [chloroplast] + 0.00852701 prot_G00232 [chloroplast] + 0.0043989 prot_G00284 [chloroplast] + 0.00411388 prot_G00503 [chloroplast] + 0.00354605 prot_G00579 [chloroplast] + 0.00334461 prot_G00816 [chloroplast] + 0.00747528 prot_G01199 [chloroplast] + 0.0106338 prot_G01365 [chloroplast] + 0.0118793 prot_G01589 [chloroplast] + 0.0170967 prot_G01601 [chloroplast] + 0.0266649 prot_G01696 [chloroplast] + 0.0033811 prot_G01722 [chloroplast] + 0.0144323 prot_P56761 [chloroplast] + 0.00342562 prot_P56779 [chloroplast] + 0.00150243 prot_P56781 [chloroplast] + 0.0025454 prot_P56782 [chloroplast] + 0.00239724 prot_P56790 [chloroplast] + 0.00163125 prot_P60129 [chloroplast] + 0.00139477 prot_P61839 [chloroplast] + 0.00161446 prot_P62095 [chloroplast] + 0.00152104 prot_P62100 [chloroplast] + 0.00138054 prot_P62109 [chloroplast] + 0.00172321 prot_P62113 [chloroplast] -> O2, oxygen [chloroplast] + 4 H+, proton [thylakoidLumen] + 2 Plastoquinol-9 [chloroplast]
   Genes: ATTanz_1_CG10300 and ATTanz_1_CG10590 and ATTanz_1_CG11030 and ATTanz_1_CG11460 and ATTanz_1_1G15490 and ATTanz_1_1G42390 and ATTanz_1_1G59910 and ATTanz_1_1G70640 and ATTanz_1_2G14190 and ATTanz_1_2G29960 and ATTanz_1_3G30260 and ATTanz_1_4G14150 and ATTanz_1_5G66040 and AtCg00070 and AtCg00080 and AtCg00220 and AtCg00270 and AtCg00300 and AtCg00550 and AtCg00560 and AtCg00570 and AtCg00580 and AtCg00690 and AtCg00700

720. photosystem II (PSII_h_EXP_1587), EC 1.10.3.9
   2 H2O, water [chloroplast] + 4 H+, proton [chloroplast] + 4 Photon [chloroplast] + 2 Plastoquinone-9 [chloroplast] + 0.00847227 prot_G00024 [chloroplast] + 0.00585607 prot_G00137 [chloroplast] + 0.00852701 prot_G00232 [chloroplast] + 0.0043989 prot_G00284 [chloroplast] + 0.00411388 prot_G00503 [chloroplast] + 0.00354605 prot_G00579 [chloroplast] + 0.00334461 prot_G00816 [chloroplast] + 0.00747528 prot_G01199 [chloroplast] + 0.0106338 prot_G01365 [chloroplast] + 0.0170967 prot_G01601 [chloroplast] + 0.0033811 prot_G01684 [chloroplast] + 0.0266649 prot_G01696 [chloroplast] + 0.0118793 prot_G01706 [chloroplast] + 0.0144323 prot_P56761 [chloroplast] + 0.00342562 prot_P56779 [chloroplast] + 0.00150243 prot_P56781 [chloroplast] + 0.0025454 prot_P56782 [chloroplast] + 0.00239724 prot_P56790 [chloroplast] + 0.00163125 prot_P60129 [chloroplast] + 0.00139477 prot_P61839 [chloroplast] + 0.00161446 prot_P62095 [chloroplast] + 0.00152104 prot_P62100 [chloroplast] + 0.00138054 prot_P62109 [chloroplast] + 0.00172321 prot_P62113 [chloroplast] -> O2, oxygen [chloroplast] + 4 H+, proton [thylakoidLumen] + 2 Plastoquinol-9 [chloroplast]
   Genes: ATTanz_1_CG10190 and ATTanz_1_CG10590 and ATTanz_1_CG11030 and ATTanz_1_CG11570 and ATTanz_1_1G15490 and ATTanz_1_1G42390 and ATTanz_1_1G59910 and ATTanz_1_1G70640 and ATTanz_1_2G14190 and ATTanz_1_2G29960 and ATTanz_1_3G30260 and ATTanz_1_4G14150 and ATTanz_1_5G66040 and AtCg00070 and AtCg00080 and AtCg00220 and AtCg00270 and AtCg00300 and AtCg00550 and AtCg00560 and AtCg00570 and AtCg00580 and AtCg00690 and AtCg00700

721. photosystem II (PSII_h_EXP_1588), EC 1.10.3.9
   2 H2O, water [chloroplast] + 4 H+, proton [chloroplast] + 4 Photon [chloroplast] + 2 Plastoquinone-9 [chloroplast] + 0.00847227 prot_G00024 [chloroplast] + 0.00585607 prot_G00137 [chloroplast] + 0.00852701 prot_G00232 [chloroplast] + 0.0043989 prot_G00284 [chloroplast] + 0.00411388 prot_G00503 [chloroplast] + 0.00354605 prot_G00579 [chloroplast] + 0.00334461 prot_G00816 [chloroplast] + 0.00747528 prot_G01199 [chloroplast] + 0.0106338 prot_G01365 [chloroplast] + 0.0033811 prot_G01722 [chloroplast] + 0.0118793 prot_G01726 [chloroplast] + 0.0170967 prot_G01731 [chloroplast] + 0.014829 prot_G01779 [chloroplast] + 0.0144323 prot_P56761 [chloroplast] + 0.00342562 prot_P56779 [chloroplast] + 0.00150243 prot_P56781 [chloroplast] + 0.0025454 prot_P56782 [chloroplast] + 0.00239724 prot_P56790 [chloroplast] + 0.00163125 prot_P60129 [chloroplast] + 0.00139477 prot_P61839 [chloroplast] + 0.00161446 prot_P62095 [chloroplast] + 0.00152104 prot_P62100 [chloroplast] + 0.00138054 prot_P62109 [chloroplast] + 0.00172321 prot_P62113 [chloroplast] -> O2, oxygen [chloroplast] + 4 H+, proton [thylakoidLumen] + 2 Plastoquinol-9 [chloroplast]
   Genes: ATTanz_1_CG10040 and ATTanz_1_CG10430 and ATTanz_1_CG11450 and ATTanz_1_CG11460 and ATTanz_1_1G15490 and ATTanz_1_1G42390 and ATTanz_1_1G59910 and ATTanz_1_1G70640 and ATTanz_1_2G14190 and ATTanz_1_2G29960 and ATTanz_1_3G30260 and ATTanz_1_4G14150 and ATTanz_1_5G66040 and AtCg00070 and AtCg00080 and AtCg00220 and AtCg00270 and AtCg00300 and AtCg00550 and AtCg00560 and AtCg00570 and AtCg00580 and AtCg00690 and AtCg00700

722. photosystem II (PSII_h_EXP_1589), EC 1.10.3.9
   2 H2O, water [chloroplast] + 4 H+, proton [chloroplast] + 4 Photon [chloroplast] + 2 Plastoquinone-9 [chloroplast] + 0.00847227 prot_G00024 [chloroplast] + 0.00585607 prot_G00137 [chloroplast] + 0.00852701 prot_G00232 [chloroplast] + 0.0043989 prot_G00284 [chloroplast] + 0.00411388 prot_G00503 [chloroplast] + 0.00354605 prot_G00579 [chloroplast] + 0.00334461 prot_G00816 [chloroplast] + 0.00747528 prot_G01199 [chloroplast] + 0.0106338 prot_G01365 [chloroplast] + 0.0106965 prot_G01588 [chloroplast] + 0.0266649 prot_G01619 [chloroplast] + 0.0033811 prot_G01664 [chloroplast] + 0.0170967 prot_G01673 [chloroplast] + 0.0144323 prot_P56761 [chloroplast] + 0.00342562 prot_P56779 [chloroplast] + 0.00150243 prot_P56781 [chloroplast] + 0.0025454 prot_P56782 [chloroplast] + 0.00239724 prot_P56790 [chloroplast] + 0.00163125 prot_P60129 [chloroplast] + 0.00139477 prot_P61839 [chloroplast] + 0.00161446 prot_P62095 [chloroplast] + 0.00152104 prot_P62100 [chloroplast] + 0.00138054 prot_P62109 [chloroplast] + 0.00172321 prot_P62113 [chloroplast] -> O2, oxygen [chloroplast] + 4 H+, proton [thylakoidLumen] + 2 Plastoquinol-9 [chloroplast]
   Genes: ATTanz_1_CG10360 and ATTanz_1_CG10500 and ATTanz_1_CG11250 and ATTanz_1_CG11260 and ATTanz_1_1G15490 and ATTanz_1_1G42390 and ATTanz_1_1G59910 and ATTanz_1_1G70640 and ATTanz_1_2G14190 and ATTanz_1_2G29960 and ATTanz_1_3G30260 and ATTanz_1_4G14150 and ATTanz_1_5G66040 and AtCg00070 and AtCg00080 and AtCg00220 and AtCg00270 and AtCg00300 and AtCg00550 and AtCg00560 and AtCg00570 and AtCg00580 and AtCg00690 and AtCg00700

723. photosystem II (PSII_h_EXP_159), EC 1.10.3.9
   2 H2O, water [chloroplast] + 4 H+, proton [chloroplast] + 4 Photon [chloroplast] + 2 Plastoquinone-9 [chloroplast] + 0.00847227 prot_G00024 [chloroplast] + 0.00585607 prot_G00137 [chloroplast] + 0.00852701 prot_G00232 [chloroplast] + 0.0043989 prot_G00284 [chloroplast] + 0.00411388 prot_G00503 [chloroplast] + 0.00354605 prot_G00579 [chloroplast] + 0.00334461 prot_G00816 [chloroplast] + 0.00721216 prot_G01079 [chloroplast] + 0.0106338 prot_G01365 [chloroplast] + 0.0170967 prot_G01601 [chloroplast] + 0.0033811 prot_G01636 [chloroplast] + 0.0266649 prot_G01698 [chloroplast] + 0.0118793 prot_G01761 [chloroplast] + 0.0144323 prot_P56761 [chloroplast] + 0.00342562 prot_P56779 [chloroplast] + 0.00150243 prot_P56781 [chloroplast] + 0.0025454 prot_P56782 [chloroplast] + 0.00239724 prot_P56790 [chloroplast] + 0.00163125 prot_P60129 [chloroplast] + 0.00139477 prot_P61839 [chloroplast] + 0.00161446 prot_P62095 [chloroplast] + 0.00152104 prot_P62100 [chloroplast] + 0.00138054 prot_P62109 [chloroplast] + 0.00172321 prot_P62113 [chloroplast] -> O2, oxygen [chloroplast] + 4 H+, proton [thylakoidLumen] + 2 Plastoquinol-9 [chloroplast]
   Genes: ATTanz_1_CG10540 and ATTanz_1_CG11030 and ATTanz_1_CG11040 and ATTanz_1_CG12230 and ATTanz_1_1G15490 and ATTanz_1_1G42390 and ATTanz_1_1G59910 and ATTanz_1_1G70640 and ATTanz_1_2G14190 and ATTanz_1_2G29960 and ATTanz_1_3G30260 and ATTanz_1_4G28350 and ATTanz_1_5G66040 and AtCg00070 and AtCg00080 and AtCg00220 and AtCg00270 and AtCg00300 and AtCg00550 and AtCg00560 and AtCg00570 and AtCg00580 and AtCg00690 and AtCg00700